Biosynthesis of type II polyketide products in Escherichia coli (strain ATCC 9637 / CCM 2024 / DSM 1116 / NCIMB 8666 / NRRL B-766 / W)
Subsystem of Path2Models BMID000000142273, a genome-scale metabolic model of Escherichia coli (strain ATCC 9637 / CCM 2024 / DSM 1116 / NCIMB 8666 / NRRL B-766 / W). It holds 1 reaction and 2 genes.
The model assigns no subsystems; reactions are grouped by the KEGG pathway of their KEGG reaction, so a group may be only a fragment of its pathway. Arrows are two-way because the pipeline did not curate directions.

1. FMNH2:NAD+ oxidoreductase (MNXR55427_i), EC 1.5.1.-, 1.5.1.29, 1.5.1.39, 1.5.1.41, 1.5.1.42
   2 H(+) + NADH(2-) + flavin mononucleotide <-> FMNH2 + NAD(+)  (intracellular)
   Genes: ECW_m4144 or ECW_m1047